Ubiquinone and other terpenoid-quinone biosynthesis in Lacticaseibacillus paracasei
Subsystem of Lactobacillus paracasei strain RI-195 (Tjmoutinho/Lactobacillus), a genome-scale metabolic model of Lacticaseibacillus paracasei. It holds 9 reactions and 8 genes.
The model file names no subsystems; reactions are grouped by the subsystem or pathway that their identifiers have in BiGG, VMH, KEGG or MetaCyc, so a group may be only a fragment of its pathway.

- 2-Oxoglutarate + L-Tyrosine <-> L-Glutamate + p-hydroxyphenylpyruvate in the cytosol. L-Tyrosine:2-oxoglutarate aminotransferase (EC 2.6.1.1, 2.6.1.5, 2.6.1.57), encoded by (1597__SBML_DOTlSBML_DOT__peg_._100 or 1597__SBML_DOTlSBML_DOT__peg_._2582) or (1597__SBML_DOTlSBML_DOT__peg_._311 or 1597__SBML_DOTlSBML_DOT__peg_._443) or (1597__SBML_DOTlSBML_DOT__peg_._413 or 1597__SBML_DOTlSBML_DOT__peg_._423).
- ATP + CoA + Succinylbenzoate -> PPi + AMP + H+ + Succinylbenzoyl-CoA in the cytosol. O-Succinylbenzoate:CoA ligase (AMP-forming) (EC 6.2.1.26), encoded by 1597__SBML_DOTlSBML_DOT__peg_._2273.
- H+ + Succinylbenzoyl-CoA -> H2O + 1,4-Dihydroxy-2-naphthoyl-CoA in the cytosol. 4-(2-carboxyphenyl)-4-oxobutanoyl-CoA dehydratase (cyclizing) (EC 4.1.3.36), encoded by 1597__SBML_DOTlSBML_DOT__peg_._2274.
- S-Adenosyl-L-methionine + 2-Octaprenyl-6-methoxy-1,4-benzoquinone -> S-Adenosyl-homocysteine + H+ + 2-Octaprenyl-3-methyl-6-methoxy-1,4-benzoquinone in the cytosol. rxn03397_c (EC 2.1.1.201), no gene assigned.
- NADPH + O2 + H+ + 2-Octaprenyl-3-methyl-6-methoxy-1,4-benzoquinone -> H2O + NADP + 2-Octaprenyl-3-methyl-5-hydroxy-6-methoxy-1,4-benzoquinone in the cytosol. 2-Octaprenyl-3-methyl-6-methoxy-1,4-benzoquinone ,NADPH2:oxygen oxidoreductase (EC 1.14.13.-), no gene assigned.
- S-Adenosyl-L-methionine + 2-Octaprenyl-3-methyl-5-hydroxy-6-methoxy-1,4-benzoquinone -> S-Adenosyl-homocysteine + H+ + Ubiquinone-8 in the cytosol. 3-demethylubiquinone-9 3-o-methyltransferase (EC 2.1.1.64), no gene assigned.
- 4-Hydroxybenzoate + Farnesylfarnesylgeraniol -> PPi + H+ + 3-Octaprenyl-4-hydroxybenzoate in the cytosol. all-trans-octaprenyl-diphosphate:4-hydroxybenzoate 3-octaprenyltransferase (EC 2.5.1.-, 2.5.1.39), no gene assigned.
- H+ + 3-Octaprenyl-4-hydroxybenzoate -> CO2 + 2-Octaprenylphenol in the cytosol. 3-octaprenyl-4-hydroxybenzoate carboxy-lyase (EC 4.1.1.-), no gene assigned.
- S-Adenosyl-L-methionine + 2-Octaprenyl-6-hydroxyphenol -> S-Adenosyl-homocysteine + H+ + 2-Octaprenyl-6-methoxyphenol in the cytosol. S-adenosyl-L-methionine:3-(all-trans-octaprenyl)benzene-1,2-diol 2-O-methyltransferase (EC 2.1.1.222), no gene assigned.